Pathway: Teichoic acid biosynthesis - Mycobacterium tuberculosis Erdman = ATCC 35801
KEGG pathway mtn00552
Organism: Mycobacterium tuberculosis Erdman = ATCC 35801 (Prokaryotes > Bacteria > Actinomycetota > Mycobacterium)
Projected from a reference pathway through KEGG orthologs, so not all of it need apply to this organism.
Class: Metabolism > Glycan biosynthesis and metabolism

Teichoic acids (TAs) are a class of cell surface glycopolymers found in the cell wall of Gram-positive bacteria. They are anionic polymers consisting of glycerol phosphate (GroP) or ribitol phosphate (RboP) repeat units linked by phosphodiester bonds. There are two types of teichoic acids: wall teichoic acid (WTA), which is attached to peptidoglycan by a disaccharide linkage unit, and lipoteichoic acid (LTA), which is attached to the plasma membrane by the Glc-DAG anchor. The repat units of both WTA and LTA may further be modified by glycosyl residues and/or D-alanine esters, generating structural variations.

## Reactions
- di-trans,poly-cis-Undecaprenyl diphosphate => di-trans,poly-cis-Undecaprenyl phosphate. di-trans,poly-cis-Undecaprenyl diphosphate + H2O <=> di-trans,poly-cis-Undecaprenyl phosphate + Orthophosphate (R05627, EC 3.6.1.27). Catalysed by undecaprenyl-diphosphatase: uppP (ERDMAN_2353).
- UDP-N-acetyl-D-glucosamine + di-trans,poly-cis-Undecaprenyl phosphate => N-Acetyl-alpha-D-glucosaminyl-diphospho-ditrans,octacis-undecaprenol. UDP-N-acetyl-D-glucosamine + di-trans,poly-cis-Undecaprenyl phosphate <=> N-Acetyl-alpha-D-glucosaminyl-diphospho-ditrans,octacis-undecaprenol + UMP (R12859, EC 2.7.8.33). Catalysed by UDP-GlcNAc:undecaprenyl-phosphate/decaprenyl-phosphate GlcNAc-1-phosphate transferase: rfe (ERDMAN_1455).
